Cardiolipin Biosynthesis CL(14:1(11Z)/15:1(11Z)/16:0/23:1(11Z)) (SMP0008977, PW009835)

Organism: Saccharomyces cerevisiae
Category: Metabolite Pathway / Metabolic

Summary:
The biosynthesis of cardiolipin (CL) begins in the endoplasmic reticulum. Glycerone phosphate interacts with an NADPH resulting in the release of NADP and glycerol 3-phosphate. Glycerol 3-phosphate reacts with glycerol-3-phosphate O-acyltransferase resulting in the release of 1-acyl-sn-glycerol 3-phosphate (lysophosphatidic acid or LysoPA). The resulting compound reacts with an acyl-CoA via lysophosphatidate acyltransferase, resulting in the release of a phosphatidic acid (PA or 1,2-diacyl-sn-glycerol 3-phosphate). Phosphatidic acid is transported to the mitochondrial outer membrane. Once in, it gets transported into the mitochondrial inner membrane. The phosphatidic acid reacts with cytidine triphosphate through a phosphatidate cytidyltransferase resulting in the release of a CDP-diacylglycerol (CDP-DG). The resulting compound reacts with a glycerol 3-phosphate through a CDP-diacylglycerol-glycerol-3-phosphate 3-phosphatidyltransferase resulting in the release of cytidine monophosphate and phosphatidylglycerophosphate (PGP). PGP reacts with phosphatidylglycerophosphatase GEP4 resulting in the release of phosphatidylglycerol (PG). PG reacts with a CDP-DG through a cardiolipin synthase resulting in the release of CL and cytidine monophosphate. Cardiolipin remodelling begins with the removal of an acyl chain to form 1-monolysocardiolipin (1-MLCL) via the lipase Cld1p. This is followed by the enzyme Taz1p transferring an acyl chain from a phospholipid (e.g. phosphatidylcholine) to reform cardiolipin.

Proteins:
Glycerol-3-phosphate O-acyltransferase 2 (GPT2, P36148); Glycerol-3-phosphate O-acyltransferase 1 (SCT1, P32784); acyl-CoA:lyso-phospholipid acyltransferase (ALE1, Q08548); Probable 1-acyl-sn-glycerol-3-phosphate acyltransferase (SLC1, P33333); Lipase 4 (TGL4, P36165); Lysophosphatidic acid:oleoyl-CoA acyltransferase 1 (LOA1, Q06508); Lipase 5 (TGL5, Q12043); CDP-diacylglycerol--glycerol-3-phosphate 3-phosphatidyltransferase (PGS1, P25578); Phosphatidate cytidylyltransferase, mitochondrial (TAM41, P53230); Phosphatidylglycerophosphatase GEP4, mitochondrial (GEP4, P38812); Protein UPS1, mitochondrial (UPS1, Q05776); Mitochondrial distribution and morphology protein 34 (MDM34, P53083); Phosphatidate cytidylyltransferase (CDS1, P38221); Mitochondrial distribution and morphology protein 35 (MDM35, O60200); Maintenance of mitochondrial morphology protein 1 (MMM1, P41800); Mitochondrial distribution and morphology protein 10 (MDM10, P18409); Mitochondrial distribution and morphology protein 12 (MDM12, Q92328); Cardiolipin synthase (CMP-forming) (CRD1, Q07560); lipase Cldp1 (CENPK1137D_3078, N1P9W4); transacylase Taz1p (CENPK1137D_1833, N1NWI7)

Metabolites:
(2E)-Hexadecenoyl-CoA; 1-MLCL(0:0/16:0/16:0/16:0); 1-palmitoylglycerol 3-phosphate; 2-MLCL(16:0/16:0/16:0/0:0); CDP-DG(14:1(11Z)/15:1(11Z)); CDP-DG(16:0/23:1(11Z)); CL(14:1(11Z)/15:1(11Z)/16:0/23:1(11Z)); Coenzyme A; Cytidine monophosphate; Cytidine triphosphate; Glycerol 3-phosphate; Glycerone phosphate; Hydrogen Ion; NADP; NADPH; PA(14:1(11Z)/15:1(11Z)); PG(16:0/16:0); PGP(16:0/16:0); Palmityl-CoA; Phosphate; Pyrophosphate; Water

Reactions:
1. Hydrogen Ion + Glycerone phosphate + NADPH => NADP + Glycerol 3-phosphate
2. (2E)-Hexadecenoyl-CoA + Glycerol 3-phosphate => Coenzyme A + 1-palmitoylglycerol 3-phosphate; catalyst: Glycerol-3-phosphate O-acyltransferase (GPT2, SCT1)
3. Palmityl-CoA + 1-palmitoylglycerol 3-phosphate => Coenzyme A + PA(14:1(11Z)/15:1(11Z)); catalyst: oleoyl-CoA: lysophosphatidate acyltransferase (LOA1, ALE1, TGL4, SLC1, TGL5)
4. Transport: PA(14:1(11Z)/15:1(11Z)) [Mitochondrial Outer Membrane] => PA(14:1(11Z)/15:1(11Z)) [Inner Membrane]; transporter: Ups1/Mdm35p heterodimer (UPS1, MDM35)
5. Transport: PA(14:1(11Z)/15:1(11Z)) [Endoplasmic Reticulum] => PA(14:1(11Z)/15:1(11Z)) [Mitochondrial Outer Membrane]; transporter: ERMES COMPLEX (MMM1, MDM12, MDM10, MDM34)
6. PA(14:1(11Z)/15:1(11Z)) + Cytidine triphosphate + Hydrogen Ion => CDP-DG(14:1(11Z)/15:1(11Z)) + Pyrophosphate; catalyst: Phosphatidate cytidylyltransferase (CDS1, TAM41); EC 2.7.7.41
7. CDP-DG(14:1(11Z)/15:1(11Z)) + Glycerol 3-phosphate => Cytidine monophosphate + PGP(16:0/16:0) + Hydrogen Ion; catalyst: CDP-diacylglycerol--glycerol-3-phosphate 3-phosphatidyltransferase (PGS1); EC 2.7.8.5
8. Water + PGP(16:0/16:0) => PG(16:0/16:0) + Phosphate; catalyst: Phosphatidylglycerophosphatase GEP4, mitochondrial (GEP4); EC 3.1.3.27
9. PG(16:0/16:0) + CDP-DG(16:0/23:1(11Z)) => Cytidine monophosphate + CL(14:1(11Z)/15:1(11Z)/16:0/23:1(11Z)) + Hydrogen Ion; catalyst: Cardiolipin synthase (CMP-forming) (CRD1); EC 2.7.8.41
10. CL(14:1(11Z)/15:1(11Z)/16:0/23:1(11Z)) => CL(14:1(11Z)/15:1(11Z)/16:0/23:1(11Z)) (the change is not specified)
11. CL(14:1(11Z)/15:1(11Z)/16:0/23:1(11Z)) => 1-MLCL(0:0/16:0/16:0/16:0); catalyst: lipase Cldp1 (CENPK1137D_3078)
12. 1-MLCL(0:0/16:0/16:0/16:0) => 2-MLCL(16:0/16:0/16:0/0:0)
13. 2-MLCL(16:0/16:0/16:0/0:0) => 2-MLCL(16:0/16:0/16:0/0:0) (the change is not specified)
14. 2-MLCL(16:0/16:0/16:0/0:0) => CL(14:1(11Z)/15:1(11Z)/16:0/23:1(11Z)); catalyst: transacylase Taz1p (CENPK1137D_1833)

References:
PMID 8196651, PMID 7961476, PMID 15210723, PMID 7476212, PMID 8789261, PMID 9169874, PMID 11544256, PMID 8196765, PMID 24374639, PMID 7608137, PMID 1332308, PMID 8972579, PMID 8203164